One subsystem of DP (cumbof/muODE), a genome-scale metabolic model of an organism or community that the file does not name: 4 reactions and 4 genes.

reaction | equation | compartment | EC | gene rule | PMID
pyruvate:NAD+ 2-oxidoreductase (CoA-acetylating) | Pyruvate + NAD + CoA -> CO2 + NADH + Acetyl-CoA | cytosol | 1.8.1.4 | DS996355_1_197 or DS996356_1_102 | -
acetyl-CoA:phosphate acetyltransferase | Phosphate + Acetyl-CoA <-> CoA + Acetylphosphate | cytosol | 2.3.1.8 | DS996359_1_375 | -
ATP:acetate phosphotransferase | ATP + Acetate <-> ADP + Acetylphosphate | cytosol | 2.7.2.1 | DS996359_1_374 | -
ATP:propanoate phosphotransferase | ATP + Propionate <-> ADP + Propionyl phosphate | cytosol | 2.7.2.15, 2.7.2.1 | DS996359_1_374 | -

Subsystem: pyruvate fermentation to acetate II